Lactobacillus koreensis JCM 16448 (Tjmoutinho/Lactobacillus): Exchange and demand reactions
Organism: Levilactobacillus koreensis JCM 16448
99 reactions.

Boundary reactions, extracellular, both ways: H+; L-methionine R-oxide; Pb; Glycine; L-alanylglycine; ala-L-Thr-L; ala-L-glu-L; Salicin; Cd2+; GLUM; D-Fructose; Glycerol-3-phosphate; H2O; Cu2+; L-Arabinose; D-Mannitol; Cys-Gly; GLCN; NH3; L-Arginine; Ornithine; Maltose; Nicotinamide ribonucleotide; Glycerol; Gly-Met; Phosphate; L-Methionine; Choline sulfate; Zn2+; Choline; ala-L-asp-L; Sucrose; Dulcose; 2-keto-3-deoxygluconate; Gly-Phe; D-Serine; L-Serine; Xylose; D-Methionine; L-Aspartate; N-Acetyl-D-glucosamine; Butyro-betaine; Gly-Cys; Ursin; XAN; Gly-Gln; Allantoin; Riboflavin; Sorbitol; D-Alanine; Galactose; L-Malate; 2-Oxoglutarate; Cytosine; Mg; D-Mannose; Thiamin; L-Lysine; BET; Gly-Tyr; fe3; Na+; Mn2+; Co2+; ARSENOBETAINE; L-Methionine S-oxide; Hg2+; Ala-Leu; gly-asp-L; D-Glucose; TRHL; L-Glutamate; HYXN; crotonobetaine; gly-pro-L; Gly-Leu; O2; gly-glu-L; Ala-Gln; Uracil; L-Glutamine; met-L-ala-L; gly-asn-L; K+; Ala-His; CO2; Menaquinone 7; Spermidine; L-Valine; Cl-; Putrescine; Folate; L-Isoleucine; ocdca; L-Tryptophan; Ca2+; Heme; PAN.
Boundary reactions, cytosol, both ways: Biomass.